Transport, extracellular in Romboutsia nov ERR1022375 (part 1 of 2)
Subsystem of AGORA2 Romboutsia nov ERR1022375, a genome-scale metabolic model of Romboutsia nov ERR1022375, version 2.01. It holds 129 reactions and 131 genes.

reaction | equation | compartment | EC | gene rule | PMID
ACALDt: Acetaldehyde Reversible Transport | Acetaldehyde [extracellular space] <=> Acetaldehyde [cytosol] | several | - | - | -
ACGApts: N-Acetyl-D-glucosamine transport via PEP:Pyr PTS | N-acetyl-D-glucosamine [extracellular space] + Phosphoenolpyruvate [cytosol] => N-acetyl-D-glucosamine 6-phosphate(2-) [cytosol] + Pyruvate [cytosol] | several | 2.7.1.69 | ERR1022375.contigs.RAST.CDS.1738 and unknown gene and ERR1022375.contigs.RAST.CDS.1738 and ERR1022375.contigs.RAST.CDS.2489 | -
ADNCNT3tc: Adenosine Transport Cnt3 | Adenosine [extracellular space] + H+ [extracellular space] <=> Adenosine [cytosol] + H+ [cytosol] | several | - | ERR1022375.contigs.RAST.CDS.1899 or ERR1022375.contigs.RAST.CDS.2162 | -
ADOCBLabc: Adenosylcobalamin transport via ABC system | Adenosylcobalamin [extracellular space] + ATP [cytosol] + H2O [cytosol] => Adenosylcobalamin [cytosol] + ADP [cytosol] + H+ [cytosol] + phosphate [cytosol] | several | - | (ERR1022375.contigs.RAST.CDS.957 or ERR1022375.contigs.RAST.CDS.2018) and (ERR1022375.contigs.RAST.CDS.955 or ERR1022375.contigs.RAST.CDS.1716 or ERR1022375.contigs.RAST.CDS.2020) and (ERR1022375.contigs.RAST.CDS.1715 or ERR1022375.contigs.RAST.CDS.956 or ERR1022375.contigs.RAST.CDS.2019) | -
ALAASPabc: L-alanyl-L-aspartate transport via ABC system | L-alanyl-L-aspartate [extracellular space] + ATP [cytosol] + H2O [cytosol] => ADP [cytosol] + L-alanyl-L-aspartate [cytosol] + H+ [cytosol] + phosphate [cytosol] | several | - | (ERR1022375.contigs.RAST.CDS.1289 or ERR1022375.contigs.RAST.CDS.1453) or (ERR1022375.contigs.RAST.CDS.1287 or ERR1022375.contigs.RAST.CDS.1455) or (ERR1022375.contigs.RAST.CDS.1985 or ERR1022375.contigs.RAST.CDS.1454 or ERR1022375.contigs.RAST.CDS.1288) or ERR1022375.contigs.RAST.CDS.1614 or (ERR1022375.contigs.RAST.CDS.1285 or ERR1022375.contigs.RAST.CDS.1984 or ERR1022375.contigs.RAST.CDS.1452) | -
ALAGLNabc: L-alanyl-L-glutamine transport via ABC system | L-alanyl-L-glutamine [extracellular space] + ATP [cytosol] + H2O [cytosol] => ADP [cytosol] + L-alanyl-L-glutamine [cytosol] + H+ [cytosol] + phosphate [cytosol] | several | - | (ERR1022375.contigs.RAST.CDS.1453 or ERR1022375.contigs.RAST.CDS.1289) or (ERR1022375.contigs.RAST.CDS.1455 or ERR1022375.contigs.RAST.CDS.1287) or (ERR1022375.contigs.RAST.CDS.1288 or ERR1022375.contigs.RAST.CDS.1985 or ERR1022375.contigs.RAST.CDS.1454) or ERR1022375.contigs.RAST.CDS.1614 or (ERR1022375.contigs.RAST.CDS.1285 or ERR1022375.contigs.RAST.CDS.1984 or ERR1022375.contigs.RAST.CDS.1452) | -
ALAGLUabc: L-alanyl-L-glutamate transport via ABC system | L-alanyl-L-glutamate [extracellular space] + ATP [cytosol] + H2O [cytosol] => ADP [cytosol] + L-alanyl-L-glutamate [cytosol] + H+ [cytosol] + phosphate [cytosol] | several | - | (ERR1022375.contigs.RAST.CDS.1453 or ERR1022375.contigs.RAST.CDS.1289) or (ERR1022375.contigs.RAST.CDS.1455 or ERR1022375.contigs.RAST.CDS.1287) or (ERR1022375.contigs.RAST.CDS.1288 or ERR1022375.contigs.RAST.CDS.1454 or ERR1022375.contigs.RAST.CDS.1985) or ERR1022375.contigs.RAST.CDS.1614 or (ERR1022375.contigs.RAST.CDS.1984 or ERR1022375.contigs.RAST.CDS.1285 or ERR1022375.contigs.RAST.CDS.1452) | -
ALAGLYabc: L-alanylglycine transport via ABC system | L-alanylglycine [extracellular space] + ATP [cytosol] + H2O [cytosol] => ADP [cytosol] + L-alanylglycine [cytosol] + H+ [cytosol] + phosphate [cytosol] | several | - | (ERR1022375.contigs.RAST.CDS.1453 or ERR1022375.contigs.RAST.CDS.1289) or (ERR1022375.contigs.RAST.CDS.1287 or ERR1022375.contigs.RAST.CDS.1455) or (ERR1022375.contigs.RAST.CDS.1288 or ERR1022375.contigs.RAST.CDS.1985 or ERR1022375.contigs.RAST.CDS.1454) or ERR1022375.contigs.RAST.CDS.1614 or (ERR1022375.contigs.RAST.CDS.1984 or ERR1022375.contigs.RAST.CDS.1285 or ERR1022375.contigs.RAST.CDS.1452) | -
ALAHISabc: L-alanyl-L-histidine transport via ABC system | L-alanyl-L-histidine [extracellular space] + ATP [cytosol] + H2O [cytosol] => ADP [cytosol] + L-alanyl-L-histidine [cytosol] + H+ [cytosol] + phosphate [cytosol] | several | - | (ERR1022375.contigs.RAST.CDS.1453 or ERR1022375.contigs.RAST.CDS.1289) or (ERR1022375.contigs.RAST.CDS.1287 or ERR1022375.contigs.RAST.CDS.1455) or (ERR1022375.contigs.RAST.CDS.1288 or ERR1022375.contigs.RAST.CDS.1454 or ERR1022375.contigs.RAST.CDS.1985) or ERR1022375.contigs.RAST.CDS.1614 or (ERR1022375.contigs.RAST.CDS.1452 or ERR1022375.contigs.RAST.CDS.1984 or ERR1022375.contigs.RAST.CDS.1285) | -
ALALEUabc: L-alanyl-L-leucine transport via ABC system | L-alanyl-L-leucine [extracellular space] + ATP [cytosol] + H2O [cytosol] => ADP [cytosol] + L-alanyl-L-leucine [cytosol] + H+ [cytosol] + phosphate [cytosol] | several | - | (ERR1022375.contigs.RAST.CDS.1289 or ERR1022375.contigs.RAST.CDS.1453) or (ERR1022375.contigs.RAST.CDS.1455 or ERR1022375.contigs.RAST.CDS.1287) or (ERR1022375.contigs.RAST.CDS.1288 or ERR1022375.contigs.RAST.CDS.1985 or ERR1022375.contigs.RAST.CDS.1454) or ERR1022375.contigs.RAST.CDS.1614 or (ERR1022375.contigs.RAST.CDS.1452 or ERR1022375.contigs.RAST.CDS.1285 or ERR1022375.contigs.RAST.CDS.1984) | -
ALATHRabc: L-alanyl-L-threonine transport via ABC system | L-alanyl-L-threonine [extracellular space] + ATP [cytosol] + H2O [cytosol] => ADP [cytosol] + L-alanyl-L-threonine [cytosol] + H+ [cytosol] + phosphate [cytosol] | several | - | (ERR1022375.contigs.RAST.CDS.1289 or ERR1022375.contigs.RAST.CDS.1453) or (ERR1022375.contigs.RAST.CDS.1287 or ERR1022375.contigs.RAST.CDS.1455) or (ERR1022375.contigs.RAST.CDS.1288 or ERR1022375.contigs.RAST.CDS.1454 or ERR1022375.contigs.RAST.CDS.1985) or ERR1022375.contigs.RAST.CDS.1614 or (ERR1022375.contigs.RAST.CDS.1285 or ERR1022375.contigs.RAST.CDS.1984 or ERR1022375.contigs.RAST.CDS.1452) | -
ALAt2r: L-Alanine Reversible Transport via Proton Symport | L-alanine [extracellular space] + H+ [extracellular space] <=> L-alanine [cytosol] + H+ [cytosol] | several | - | ERR1022375.contigs.RAST.CDS.480 | -
ARBTpts: arbutin transport via PEP:Pyr PTS | Arbutin [extracellular space] + Phosphoenolpyruvate [cytosol] => Arbutin 6-phosphate [cytosol] + Pyruvate [cytosol] | several | - | (ERR1022375.contigs.RAST.CDS.2033 or ERR1022375.contigs.RAST.CDS.2015 or ERR1022375.contigs.RAST.CDS.2008) and (ERR1022375.contigs.RAST.CDS.2015 or ERR1022375.contigs.RAST.CDS.2008 or ERR1022375.contigs.RAST.CDS.2033) and ERR1022375.contigs.RAST.CDS.2489 and unknown gene and (ERR1022375.contigs.RAST.CDS.2008 or ERR1022375.contigs.RAST.CDS.2015 or ERR1022375.contigs.RAST.CDS.2033) | -
ARBabc: L-arabinose transport via ABC system | L-arabinose [extracellular space] + ATP [cytosol] + H2O [cytosol] => ADP [cytosol] + L-arabinose [cytosol] + H+ [cytosol] + phosphate [cytosol] | several | 3.6.3.17 | (ERR1022375.contigs.RAST.CDS.38 and unknown gene and ERR1022375.contigs.RAST.CDS.39) or (ERR1022375.contigs.RAST.CDS.3352 or ERR1022375.contigs.RAST.CDS.1876) | -
ARGt2: L arginine transport in via proton symport | L-arginine [extracellular space] + H+ [extracellular space] => L-arginine [cytosol] + H+ [cytosol] | several | - | - | -
r1667: Y+Lat2 Utilized Transport | L-arginine [extracellular space] + Ornithine [cytosol] <=> L-arginine [cytosol] + Ornithine [extracellular space] | several | - | ERR1022375.contigs.RAST.CDS.2017 or ERR1022375.contigs.RAST.CDS.2658 or ERR1022375.contigs.RAST.CDS.414 or ERR1022375.contigs.RAST.CDS.3109 | -
BHBtp: Transport of (R)-3-hydroxybutanoate [extraorganism-cytosol](passive) | (R)-3-hydroxybutyrate [extracellular space] <=> (R)-3-hydroxybutyrate [cytosol] | several | - | ERR1022375.contigs.RAST.CDS.1430 | -
BTNabc: Biotin transport via ABC system | ATP [cytosol] + Biotin [extracellular space] + H2O [cytosol] => ADP [cytosol] + Biotin [cytosol] + H+ [cytosol] + phosphate [cytosol] | several | - | ERR1022375.contigs.RAST.CDS.632 | -
BUTSO3abc: butanesulfonate transport via ABC system | ATP [cytosol] + butanesulfonate [extracellular space] + H2O [cytosol] => ADP [cytosol] + butanesulfonate [cytosol] + H+ [cytosol] + phosphate [cytosol] | several | - | ERR1022375.contigs.RAST.CDS.1955 and ERR1022375.contigs.RAST.CDS.1956 and ERR1022375.contigs.RAST.CDS.1957 | -
CAt4i: Calcium transport via proton antiport, irreversible | calcium(2+) [extracellular space] + H+ [cytosol] => calcium(2+) [cytosol] + H+ [extracellular space] | several | - | ERR1022375.contigs.RAST.CDS.2868 | -
CBL1abc: Cob(1)alamin transport via ABC system | ATP [cytosol] + Cob(I)alamin [extracellular space] + H2O [cytosol] => ADP [cytosol] + Cob(I)alamin [cytosol] + H+ [cytosol] + phosphate [cytosol] | several | 3.6.3.33 | (ERR1022375.contigs.RAST.CDS.1715 or ERR1022375.contigs.RAST.CDS.956 or ERR1022375.contigs.RAST.CDS.2019) and (ERR1022375.contigs.RAST.CDS.955 or ERR1022375.contigs.RAST.CDS.1716 or ERR1022375.contigs.RAST.CDS.2020) and unknown gene and (ERR1022375.contigs.RAST.CDS.2018 or ERR1022375.contigs.RAST.CDS.957) | -
CBL2abc: Cob(II)alamin transport via ABC system | ATP [cytosol] + Cob(II)alamin [extracellular space] + H2O [cytosol] => ADP [cytosol] + Cob(II)alamin [cytosol] + H+ [cytosol] + phosphate [cytosol] | several | - | (ERR1022375.contigs.RAST.CDS.2018 or ERR1022375.contigs.RAST.CDS.957) and (ERR1022375.contigs.RAST.CDS.955 or ERR1022375.contigs.RAST.CDS.2020 or ERR1022375.contigs.RAST.CDS.1716) and (ERR1022375.contigs.RAST.CDS.956 or ERR1022375.contigs.RAST.CDS.1715 or ERR1022375.contigs.RAST.CDS.2019) | -
CD2abc1: cadmium transport out via ABC system | ATP [cytosol] + Cadmium [cytosol] + H2O [cytosol] => ADP [cytosol] + Cadmium [extracellular space] + H+ [cytosol] + phosphate [cytosol] | several | 3.6.3.3, 3.6.3.46 | ERR1022375.contigs.RAST.CDS.507 or ERR1022375.contigs.RAST.CDS.2193 | -
CGLYabc: L-cysteinylglycine transport via ABC system | ATP [cytosol] + L-cysteinylglycine [extracellular space] + H2O [cytosol] => ADP [cytosol] + L-cysteinylglycine [cytosol] + H+ [cytosol] + phosphate [cytosol] | several | - | (ERR1022375.contigs.RAST.CDS.1453 or ERR1022375.contigs.RAST.CDS.1289) or (ERR1022375.contigs.RAST.CDS.1287 or ERR1022375.contigs.RAST.CDS.1455) or (ERR1022375.contigs.RAST.CDS.1985 or ERR1022375.contigs.RAST.CDS.1454 or ERR1022375.contigs.RAST.CDS.1288) or ERR1022375.contigs.RAST.CDS.1614 or (ERR1022375.contigs.RAST.CDS.1452 or ERR1022375.contigs.RAST.CDS.1984 or ERR1022375.contigs.RAST.CDS.1285) | -
CO2t: CO2 Transporter via Diffusion | CO2 [extracellular space] <=> CO2 [cytosol] | several | - | - | -
COBALTt5: cobalt transport in/out via permease (no H+) | Co2+ [cytosol] <=> Co2+ [extracellular space] | several | - | ERR1022375.contigs.RAST.CDS.1403 | -
CRO4t3: chromate transport out via proton antiport | chromate [cytosol] + H+ [extracellular space] <=> chromate [extracellular space] + H+ [cytosol] | several | - | ERR1022375.contigs.RAST.CDS.816 | -
CYTDt2r: Cytidine Transport in via Proton Symport, Reversible | Cytidine [extracellular space] + H+ [extracellular space] <=> Cytidine [cytosol] + H+ [cytosol] | several | - | ERR1022375.contigs.RAST.CDS.1899 or ERR1022375.contigs.RAST.CDS.2162 | -
DADNt2r: deoxyadenosine transport in via proton symport reversible | 2-deoxyadenosine [extracellular space] + H+ [extracellular space] <=> 2-deoxyadenosine [cytosol] + H+ [cytosol] | several | - | unknown gene and (ERR1022375.contigs.RAST.CDS.2162 or ERR1022375.contigs.RAST.CDS.1899) | -
DALAt2r: D-Alanine Transport via Proton Symport | D-alanine [extracellular space] + H+ [extracellular space] <=> D-alanine [cytosol] + H+ [cytosol] | several | - | ERR1022375.contigs.RAST.CDS.480 | -
DAPabc: M-diaminopimelic acid ABC transport | meso-2,6-Diaminoheptanedioate [extracellular space] + ATP [cytosol] + H2O [cytosol] => meso-2,6-Diaminoheptanedioate [cytosol] + ADP [cytosol] + H+ [cytosol] + phosphate [cytosol] | several | - | - | -
DCYTt2r: deoxycytidine transport in via proton symport reversible | Deoxycytidine [extracellular space] + H+ [extracellular space] <=> Deoxycytidine [cytosol] + H+ [cytosol] | several | - | ERR1022375.contigs.RAST.CDS.1899 or ERR1022375.contigs.RAST.CDS.2162 | -
DDGLCNt2r: 2-dehydro-3-deoxy-D-gluconate transport via proton symport, reversible | 2-Dehydro-3-deoxy-D-gluconate [extracellular space] + H+ [extracellular space] <=> 2-Dehydro-3-deoxy-D-gluconate [cytosol] + H+ [cytosol] | several | - | ERR1022375.contigs.RAST.CDS.2273 | -
DGSNt2: deoxyguanosine transport in via proton symport | Deoxyguanosine [extracellular space] + H+ [extracellular space] => Deoxyguanosine [cytosol] + H+ [cytosol] | several | - | ERR1022375.contigs.RAST.CDS.2162 or ERR1022375.contigs.RAST.CDS.1899 | -
DINSt2: deoxyinosine transport in via proton symport | Deoxyinosine [extracellular space] + H+ [extracellular space] => Deoxyinosine [cytosol] + H+ [cytosol] | several | - | ERR1022375.contigs.RAST.CDS.2162 or ERR1022375.contigs.RAST.CDS.1899 | -
DRIBabc: Deoxyribose transport via ABC system | ATP [cytosol] + 2-deoxy-D-ribose [extracellular space] + H2O [cytosol] => ADP [cytosol] + 2-deoxy-D-ribose [cytosol] + H+ [cytosol] + phosphate [cytosol] | several | - | (ERR1022375.contigs.RAST.CDS.2098 or ERR1022375.contigs.RAST.CDS.964) and ERR1022375.contigs.RAST.CDS.2100 and ERR1022375.contigs.RAST.CDS.2099 and ERR1022375.contigs.RAST.CDS.2097 | -
DURIt2: deoxyuridine transport in via proton symport | Deoxyuridine [extracellular space] + H+ [extracellular space] => Deoxyuridine [cytosol] + H+ [cytosol] | several | - | ERR1022375.contigs.RAST.CDS.1899 or ERR1022375.contigs.RAST.CDS.2162 | -
ETHSO3abc: ethanesulfonate transport via ABC system | ATP [cytosol] + ethanesulfonate [extracellular space] + H2O [cytosol] => ADP [cytosol] + ethanesulfonate [cytosol] + H+ [cytosol] + phosphate [cytosol] | several | - | ERR1022375.contigs.RAST.CDS.1956 and ERR1022375.contigs.RAST.CDS.1957 and ERR1022375.contigs.RAST.CDS.1955 | -
ETOHt2r: ethanol reversible transport via proton symport | Ethanol [extracellular space] + H+ [extracellular space] <=> Ethanol [cytosol] + H+ [cytosol] | several | - | - | -
FE2abc: iron (II) transport via ABC system | ATP [cytosol] + Fe2+ [extracellular space] + H2O [cytosol] => ADP [cytosol] + Fe2+ [cytosol] + H+ [cytosol] + phosphate [cytosol] | several | - | ERR1022375.contigs.RAST.CDS.824 or ERR1022375.contigs.RAST.CDS.748 or ERR1022375.contigs.RAST.CDS.2443 | -
FE3abc: iron (III) transport via ABC system | ATP [cytosol] + Fe3+ [extracellular space] + H2O [cytosol] => ADP [cytosol] + Fe3+ [cytosol] + H+ [cytosol] + phosphate [cytosol] | several | 3.6.3.30 | - | -
FECRMabc: Ferrichrome transport via ABC module | ATP [cytosol] + Ferrichrome [extracellular space] + H2O [cytosol] => ADP [cytosol] + Ferrichrome [cytosol] + H+ [cytosol] + phosphate [cytosol] | several | - | (unknown gene and ERR1022375.contigs.RAST.CDS.1208 and ERR1022375.contigs.RAST.CDS.1210) or (ERR1022375.contigs.RAST.CDS.319 and unknown gene) | -
FORt2r: formate transport in via proton symport | Formate [extracellular space] + H+ [extracellular space] <=> Formate [cytosol] + H+ [cytosol] | several | - | ERR1022375.contigs.RAST.CDS.872 or ERR1022375.contigs.RAST.CDS.873 | -
FRUpts: D-fructose transport via PEP:Pyr PTS | D-Fructose [extracellular space] + Phosphoenolpyruvate [cytosol] => D-Fructose 1-phosphate [cytosol] + Pyruvate [cytosol] | several | - | ERR1022375.contigs.RAST.CDS.457 and ERR1022375.contigs.RAST.CDS.2489 and ERR1022375.contigs.RAST.CDS.457 and unknown gene and ERR1022375.contigs.RAST.CDS.457 | -
FUMt2r: fumarate reversible transport via symport | Fumarate [extracellular space] + H+ [extracellular space] <=> Fumarate [cytosol] + H+ [cytosol] | several | - | ERR1022375.contigs.RAST.CDS.2089 | -
GALTpts: Galactitol transport via PEP:Pyr PTS | galactitol [extracellular space] + Phosphoenolpyruvate [cytosol] => Galactitol 1-phosphate [cytosol] + Pyruvate [cytosol] | several | - | unknown gene and ERR1022375.contigs.RAST.CDS.2489 and unknown genes | -
GALabc: D-galactose transport via ABC system | ATP [cytosol] + D-Galactose [extracellular space] + H2O [cytosol] => ADP [cytosol] + D-Galactose [cytosol] + H+ [cytosol] + phosphate [cytosol] | several | 3.6.3.17 | ERR1022375.contigs.RAST.CDS.2790 and ERR1022375.contigs.RAST.CDS.2791 and ERR1022375.contigs.RAST.CDS.2789 | -
GAMpts: D-glucosamine transport via PEP:Pyr PTS | D-Glucosamine [extracellular space] + Phosphoenolpyruvate [cytosol] => D-Glucosamine 6-phosphate [cytosol] + Pyruvate [cytosol] | several | - | ERR1022375.contigs.RAST.CDS.2489 and unknown gene | -
GCALDt: Glycoaldehydye reversible transport | glycolaldehyde [extracellular space] <=> glycolaldehyde [cytosol] | several | - | - | -
GLCabc: D-glucose transport via ABC system | ATP [cytosol] + D-glucose [extracellular space] + H2O [cytosol] => ADP [cytosol] + D-glucose [cytosol] + H+ [cytosol] + phosphate [cytosol] | several | 3.6.3.17 | (ERR1022375.contigs.RAST.CDS.38 and ERR1022375.contigs.RAST.CDS.39 and unknown gene) or (ERR1022375.contigs.RAST.CDS.1876 or ERR1022375.contigs.RAST.CDS.3352) | -
GLCpts: D-glucose transport via PEP:Pyr PTS | D-glucose [extracellular space] + Phosphoenolpyruvate [cytosol] => D-Glucose 6-phosphate [cytosol] + Pyruvate [cytosol] | several | - | (ERR1022375.contigs.RAST.CDS.2439 and ERR1022375.contigs.RAST.CDS.2439 and ERR1022375.contigs.RAST.CDS.2439) or (ERR1022375.contigs.RAST.CDS.2439 and unknown gene and ERR1022375.contigs.RAST.CDS.2439 and ERR1022375.contigs.RAST.CDS.2489 and ERR1022375.contigs.RAST.CDS.2439) or (ERR1022375.contigs.RAST.CDS.1998 and ERR1022375.contigs.RAST.CDS.1998) | -
GLNabc: L-glutamine transport via ABC system | ATP [cytosol] + L-glutamine [extracellular space] + H2O [cytosol] => ADP [cytosol] + L-glutamine [cytosol] + H+ [cytosol] + phosphate [cytosol] | several | 3.6.3.21 | ERR1022375.contigs.RAST.CDS.969 and ERR1022375.contigs.RAST.CDS.969 and unknown gene | -
GLUt2r: L-glutamate transport via proton symport, reversible | L-glutamate [extracellular space] + H+ [extracellular space] <=> L-glutamate [cytosol] + H+ [cytosol] | several | - | ERR1022375.contigs.RAST.CDS.3028 or ERR1022375.contigs.RAST.CDS.2124 or ERR1022375.contigs.RAST.CDS.308 | -
GLYASNabc: Glycyl-L-asparagine transport via ABC system | ATP [cytosol] + Glycyl-L-asparagine [extracellular space] + H2O [cytosol] => ADP [cytosol] + Glycyl-L-asparagine [cytosol] + H+ [cytosol] + phosphate [cytosol] | several | - | (ERR1022375.contigs.RAST.CDS.1453 or ERR1022375.contigs.RAST.CDS.1289) or (ERR1022375.contigs.RAST.CDS.1287 or ERR1022375.contigs.RAST.CDS.1455) or (ERR1022375.contigs.RAST.CDS.1288 or ERR1022375.contigs.RAST.CDS.1454 or ERR1022375.contigs.RAST.CDS.1985) or ERR1022375.contigs.RAST.CDS.1614 or (ERR1022375.contigs.RAST.CDS.1285 or ERR1022375.contigs.RAST.CDS.1984 or ERR1022375.contigs.RAST.CDS.1452) | -
GLYASPabc: Glycyl-L-aspartate transport via ABC system | ATP [cytosol] + Glycyl-L-aspartate [extracellular space] + H2O [cytosol] => ADP [cytosol] + Glycyl-L-aspartate [cytosol] + H+ [cytosol] + phosphate [cytosol] | several | - | (ERR1022375.contigs.RAST.CDS.1453 or ERR1022375.contigs.RAST.CDS.1289) or (ERR1022375.contigs.RAST.CDS.1287 or ERR1022375.contigs.RAST.CDS.1455) or (ERR1022375.contigs.RAST.CDS.1288 or ERR1022375.contigs.RAST.CDS.1985 or ERR1022375.contigs.RAST.CDS.1454) or ERR1022375.contigs.RAST.CDS.1614 or (ERR1022375.contigs.RAST.CDS.1452 or ERR1022375.contigs.RAST.CDS.1285 or ERR1022375.contigs.RAST.CDS.1984) | -
GLYBabc: Glycine betaine transport via ABC system | ATP [cytosol] + glycine betaine [extracellular space] + H2O [cytosol] => ADP [cytosol] + glycine betaine [cytosol] + H+ [cytosol] + phosphate [cytosol] | several | - | ERR1022375.contigs.RAST.CDS.420 | -
GLYC3Pabc: sn-Glycerol 3-phosphate transport via ABC system | ATP [cytosol] + Glycerol 3-phosphate [extracellular space] + H2O [cytosol] => ADP [cytosol] + Glycerol 3-phosphate [cytosol] + H+ [cytosol] + phosphate [cytosol] | several | 3.6.3.20 | (ERR1022375.contigs.RAST.CDS.1879 or ERR1022375.contigs.RAST.CDS.1301) or ERR1022375.contigs.RAST.CDS.1878 | -
GLYCYSabc: Gly-Cys ABC transporter | ATP [cytosol] + Gly-Cys [extracellular space] + H2O [cytosol] => ADP [cytosol] + Gly-Cys [cytosol] + H+ [cytosol] + phosphate [cytosol] | several | - | (ERR1022375.contigs.RAST.CDS.1289 or ERR1022375.contigs.RAST.CDS.1453) or (ERR1022375.contigs.RAST.CDS.1455 or ERR1022375.contigs.RAST.CDS.1287) or (ERR1022375.contigs.RAST.CDS.1288 or ERR1022375.contigs.RAST.CDS.1454 or ERR1022375.contigs.RAST.CDS.1985) or ERR1022375.contigs.RAST.CDS.1614 or (ERR1022375.contigs.RAST.CDS.1285 or ERR1022375.contigs.RAST.CDS.1984 or ERR1022375.contigs.RAST.CDS.1452) | -
GLYGLNabc: Glycyl-L-glutamine transport via ABC system | ATP [cytosol] + Glycyl-L-glutamine [extracellular space] + H2O [cytosol] => ADP [cytosol] + Glycyl-L-glutamine [cytosol] + H+ [cytosol] + phosphate [cytosol] | several | - | (ERR1022375.contigs.RAST.CDS.1453 or ERR1022375.contigs.RAST.CDS.1289) or (ERR1022375.contigs.RAST.CDS.1287 or ERR1022375.contigs.RAST.CDS.1455) or (ERR1022375.contigs.RAST.CDS.1288 or ERR1022375.contigs.RAST.CDS.1454 or ERR1022375.contigs.RAST.CDS.1985) or ERR1022375.contigs.RAST.CDS.1614 or (ERR1022375.contigs.RAST.CDS.1984 or ERR1022375.contigs.RAST.CDS.1285 or ERR1022375.contigs.RAST.CDS.1452) | -
GLYGLUabc: Glycyl-L-glutamate transport via ABC system | ATP [cytosol] + Glycyl-L-glutamate [extracellular space] + H2O [cytosol] => ADP [cytosol] + Glycyl-L-glutamate [cytosol] + H+ [cytosol] + phosphate [cytosol] | several | - | (ERR1022375.contigs.RAST.CDS.1289 or ERR1022375.contigs.RAST.CDS.1453) or (ERR1022375.contigs.RAST.CDS.1287 or ERR1022375.contigs.RAST.CDS.1455) or (ERR1022375.contigs.RAST.CDS.1288 or ERR1022375.contigs.RAST.CDS.1454 or ERR1022375.contigs.RAST.CDS.1985) or ERR1022375.contigs.RAST.CDS.1614 or (ERR1022375.contigs.RAST.CDS.1984 or ERR1022375.contigs.RAST.CDS.1285 or ERR1022375.contigs.RAST.CDS.1452) | -